AGORA2 Escherichia coli 10 0821: Tyrosine metabolism
Organism: Escherichia coli 10 0821
9 reactions and 15 genes.

1. 3, 4-Dihydroxyphenylethyleneglycol:NAD+ Oxidoreductase (34DHOXPEGOX), EC 1.1.1.1
   3,4-Dihydroxymandelaldehyde + proton + Nicotinamide adenine dinucleotide - reduced ⇌ 3,4-Dihydroxyphenylethyleneglycol + Nicotinamide adenine dinucleotide  (cytosol)
   Genes: BD73_RS15340 or BD73_RS14105 or BD73_RS00395 or BD73_RS00635 or BD73_RS20700

2. Gentisate:oxygen 1,2-oxidoreductase (decyclizing) (GNSTOR)
   2,5-dihydroxybenzoate + O2 ⇌ proton + Maleylpyruvate  (cytosol)
   Genes: BD73_RS10655 or WP_000131688.1

3. 3-Maleylpyruvate cis-trans-isomerase (MPTI)
   Maleylpyruvate ⇌ 3-Fumarylpyruvate  (cytosol)
   Genes: WP_000861334.1

4. Arogenate dehydrogenase (NAD+) (L_AROND), EC 1.3.1.43
   L-Arogenate + Nicotinamide adenine dinucleotide ⇌ Carbon dioxide + Nicotinamide adenine dinucleotide - reduced + L-tyrosine  (cytosol)
   Genes: 1005469.3.3340_10_23.peg

5. 2-iminoacetate synthase (2IMZS)
   S-Adenosyl-L-methionine + Nicotinamide adenine dinucleotide phosphate - reduced + L-tyrosine ⇌ 5-Deoxyadenosine + proton + Iminoglycine + L-methionine + Nicotinamide adenine dinucleotide phosphate + p-Cresol  (cytosol)
   Genes: 1005469.3.4776.peg

6. Tyrosine Transaminase (TYRTA), EC 2.6.1.1, 2.6.1.5, 2.6.1.57, 2.6.1.9
   2-Oxoglutarate + L-tyrosine ⇌ 3-(4-hydroxyphenyl)pyruvate + L-glutamate  (cytosol)
   Genes: 1005469.3.1281_16_21.peg or 1005469.3.1281_16_21.peg or 1005469.3.2727_20.peg or 1005469.3.4847_16.peg

7. 4-Hydroxyphenylpyruvate:oxygen oxidoreductase (decarboxylating) (34HPPORdc)
   2 3-(4-hydroxyphenyl)pyruvate + O2 → 2 4-hydroxyphenylacetate + 2 Carbon dioxide  (cytosol)
   Genes: WP_000815358.1

8. prephenate dehydrogenase (PPND), EC 1.3.1.12
   Nicotinamide adenine dinucleotide + Prephenate → 3-(4-hydroxyphenyl)pyruvate + Carbon dioxide + Nicotinamide adenine dinucleotide - reduced  (cytosol)
   Genes: 1005469.3.3340_10_23.peg

9. PrephenateNADP+ oxidoreductase(decarboxylating) (PPND2), EC 1.3.1.13
   Nicotinamide adenine dinucleotide phosphate + Prephenate → 3-(4-hydroxyphenyl)pyruvate + Carbon dioxide + Nicotinamide adenine dinucleotide phosphate - reduced  (cytosol)
   Genes: BD73_RS08520

Genes: 1005469.3.4776.peg, BD73_RS15340, BD73_RS14105, BD73_RS00395, BD73_RS00635, BD73_RS20700, WP_000815358.1, BD73_RS10655, WP_000131688.1, 1005469.3.3340_10_23.peg, WP_000861334.1, BD73_RS08520, 1005469.3.1281_16_21.peg, 1005469.3.2727_20.peg, 1005469.3.4847_16.peg